Peptide metabolism in Roseburia intestinalis
Subsystem of Roseburia intestinalis L1-82 (cgj-tang/MAMBO_MCMC_run), a genome-scale metabolic model of Roseburia intestinalis. It holds 15 reactions and 3 genes.
The model file names no subsystems; reactions are grouped by the subsystem or pathway that their identifiers have in BiGG, VMH, KEGG or MetaCyc, so a group may be only a fragment of its pathway.

reaction | equation | compartment | EC | gene rule | PMID
ALAASP1c: Hydrolysis of L-alanyl-L-aspartate | L-alanyl-L-aspartate + H2O <-> L-alanine + L-aspartate(1-) | cytosol | 3.4.11.23 | 0000000.0.peg.1122 [g68] or 0000000.0.peg.2407 [g69] or 0000000.0.peg.834 [g70] | -
ALAGLN1c: Hydrolysis of L-alanyl-L-glutamine | L-alanyl-L-glutamine + H2O <-> L-alanine + L-glutamine | cytosol | 3.4.11.23 | 0000000.0.peg.1122 [g68] or 0000000.0.peg.2407 [g69] or 0000000.0.peg.834 [g70] | -
ALAGLU1c: Hydrolysis of L-alanyl-L-glutamate | L-alanyl-L-glutamate + H2O <-> L-alanine + L-glutamate(1-) | cytosol | 3.4.11.23 | 0000000.0.peg.1122 [g68] or 0000000.0.peg.2407 [g69] or 0000000.0.peg.834 [g70] | -
ALAGLY1c: Hydrolysis of L-alanylglycine | L-alanylglycine + H2O <-> L-alanine + Glycine | cytosol | 3.4.11.23 | 0000000.0.peg.1122 [g68] or 0000000.0.peg.2407 [g69] or 0000000.0.peg.834 [g70] | -
ALAHIS1c: Hydrolysis of L-alanyl-L-histidine | L-alanyl-L-histidine + H2O <-> L-alanine + L-histidine | cytosol | 3.4.11.23 | 0000000.0.peg.1122 [g68] or 0000000.0.peg.2407 [g69] or 0000000.0.peg.834 [g70] | -
ALALEU1c: Hydrolysis of L-alanyl-L-leucine | L-alanyl-L-leucine + H2O <-> L-alanine + L-leucine | cytosol | 3.4.11.23 | 0000000.0.peg.1122 [g68] or 0000000.0.peg.2407 [g69] or 0000000.0.peg.834 [g70] | -
ALATHR1c: Hydrolysis of L-alanyl-L-threonine | L-alanyl-L-threonine + H2O <-> L-alanine + L-threonine | cytosol | 3.4.11.23 | 0000000.0.peg.1122 [g68] or 0000000.0.peg.2407 [g69] or 0000000.0.peg.834 [g70] | -
METALA1c: Hydrolysis of L-methionyl-L-alanine | H2O + L-methionyl-L-alanine <-> L-alanine + L-methionine | cytosol | 3.4.11.23 | 0000000.0.peg.1122 [g68] or 0000000.0.peg.2407 [g69] or 0000000.0.peg.834 [g70] | -
GLYMET1c: Hydrolysis of Glycyl-L-methionine | Glycyl-L-methionine + H2O <-> Glycine + L-methionine | cytosol | 3.4.11.23 | 0000000.0.peg.1122 [g68] or 0000000.0.peg.2407 [g69] or 0000000.0.peg.834 [g70] | -
GLYASN1c: Hydrolysis of Glycyl-L-asparagine | Glycyl-L-asparagine + H2O <-> L-asparagine + Glycine | cytosol | 3.4.11.23 | 0000000.0.peg.1122 [g68] or 0000000.0.peg.2407 [g69] or 0000000.0.peg.834 [g70] | -
GLYASP1c: Hydrolysis of Glycyl-L-aspartate | Glycyl-L-aspartate + H2O <-> L-aspartate(1-) + Glycine | cytosol | 3.4.11.23 | 0000000.0.peg.1122 [g68] or 0000000.0.peg.2407 [g69] or 0000000.0.peg.834 [g70] | -
GLYGLN1c: Hydrolysis of Glycyl-L-glutamine | Glycyl-L-glutamine + H2O <-> L-glutamine + Glycine | cytosol | 3.4.11.23 | 0000000.0.peg.1122 [g68] or 0000000.0.peg.2407 [g69] or 0000000.0.peg.834 [g70] | -
GLYGLU1c: Hydrolysis of Glycyl-L-glutamate | Glycyl-L-glutamate + H2O <-> L-glutamate(1-) + Glycine | cytosol | 3.4.11.23 | 0000000.0.peg.1122 [g68] or 0000000.0.peg.2407 [g69] or 0000000.0.peg.834 [g70] | -
GLYTYR1c: Hydrolysis of Glycyl-L-tyrosine | Glycyl-L-tyrosine + H2O <-> Glycine + L-tyrosine | cytosol | 3.4.11.23 | 0000000.0.peg.1122 [g68] or 0000000.0.peg.2407 [g69] or 0000000.0.peg.834 [g70] | -
AMPTASEGC: Gly-Cys aminopeptidase | Gly-Cys + H2O -> L-cysteine + Glycine | cytosol | - | 0000000.0.peg.1122 [g68] or 0000000.0.peg.2407 [g69] or 0000000.0.peg.834 [g70] | -